Pathway: Protein export - Thalassotalea sp. LPB0316
KEGG pathway thab03060
Organism: Thalassotalea sp. LPB0316 (Prokaryotes > Bacteria > other Gammaproteobacteria > Thalassotalea)
Genes are placed on KEGG's reference pathway by orthology. The organism may not use every step.
Class: Genetic Information Processing > Folding, sorting and degradation

## Genes
- secY (LP316_01985): preprotein translocase subunit SecY [K03076]
- secE (LP316_02225): preprotein translocase subunit SecE [K03073]
- secG (LP316_13175): preprotein translocase subunit SecG [K03075]
- secD (LP316_14245): protein translocase subunit SecD [K03072]
- secF (LP316_14240): protein translocase subunit SecF [K03074]
- yajC (LP316_14250): preprotein translocase subunit YajC [K03210]
- yidC (LP316_03515): membrane protein insertase YidC [K03217]
- secA (LP316_00825): preprotein translocase subunit SecA [K03070; EC 7.4.2.8]
- secB (LP316_04245): protein-export chaperone SecB [K03071]
- ffh (LP316_06235): signal recognition particle protein [K03106; EC 3.6.5.4]
- ffs (LP316_07645): signal recognition particle sRNA small type [K01983]
- ftsY (LP316_03215): signal recognition particle-docking protein FtsY [K03110]
- tatA (LP316_03160): Sec-independent protein translocase subunit TatA [K03116]
- tatB (LP316_03155): Sec-independent protein translocase subunit TatB [K03117]
- tatC (LP316_03150): twin-arginine translocase subunit TatC [K03118]
- lepB (LP316_15005): signal peptidase I [K03100; EC 3.4.21.89]
- lspA (LP316_00170): signal peptidase II [K03101; EC 3.4.23.36]
